Pathway: Metabolic pathways - Cellulophaga baltica 18 (part 1 of 7)
KEGG pathway cbat01100
Organism: Cellulophaga baltica 18 (Prokaryotes > Bacteria > Bacteroidota > Cellulophaga)
Derived from the reference map by orthology, which does not show that the pathway is active here.
Class: Pathway map

Fatty acid biosynthesis, elongation (module M00083, complete in this genome)
1) Acetyl-[acyl-carrier protein] + Malonyl-[acyl-carrier protein] <=> Acetoacetyl-[acp]. Acetyl-[acyl-carrier protein] + Malonyl-[acyl-carrier protein] <=> Acetoacetyl-[acp] + CO2 + Acyl-carrier protein (R04355, EC 2.3.1.179). Catalysed by 3-oxoacyl-[acyl-carrier-protein] synthase II: M666_04085, M666_10080.
2) Acetoacetyl-[acp] <=> (3R)-3-Hydroxybutanoyl-[acyl-carrier protein]. (3R)-3-Hydroxybutanoyl-[acyl-carrier protein] + NADP+ <=> Acetoacetyl-[acp] + NADPH + H+ (R04533, EC 1.1.1.100). Catalysed by 3-oxoacyl-[acyl-carrier protein] reductase: M666_01140, M666_10700, M666_13110, M666_13490, M666_14470, M666_17180, M666_17415, M666_18095.
3) (3R)-3-Hydroxybutanoyl-[acyl-carrier protein] <=> But-2-enoyl-[acyl-carrier protein]. (3R)-3-Hydroxybutanoyl-[acyl-carrier protein] <=> But-2-enoyl-[acyl-carrier protein] + H2O (R04428, EC 4.2.1.59). Catalysed by UDP-3-O-[3-hydroxymyristoyl] N-acetylglucosamine deacetylase / 3-hydroxyacyl-[acyl-carrier-protein] dehydratase: M666_17205.
4) But-2-enoyl-[acyl-carrier protein] <=> Butyryl-[acp]. Butyryl-[acp] + NAD+ <=> But-2-enoyl-[acyl-carrier protein] + NADH + H+ (R04429, EC 1.3.1.9). Catalysed by enoyl-[acyl-carrier protein] reductase I: M666_17650; enoyl-[acyl-carrier protein] reductase II: M666_10425. Alternatively: Butyryl-[acp] + NADP+ <=> But-2-enoyl-[acyl-carrier protein] + NADPH + H+ (R04430, EC 1.3.1.10). Catalysed by enoyl-[acyl-carrier protein] reductase I: M666_17650.
5) Butyryl-[acp] + Malonyl-[acyl-carrier protein] <=> 3-Oxohexanoyl-[acp]. Butyryl-[acp] + Malonyl-[acyl-carrier protein] <=> 3-Oxohexanoyl-[acp] + CO2 + Acyl-carrier protein (R04952, EC 2.3.1.179). Catalysed by 3-oxoacyl-[acyl-carrier-protein] synthase II: M666_04085, M666_10080.
6) 3-Oxohexanoyl-[acp] <=> (3R)-3-Hydroxyhexanoyl-[acyl-carrier protein]. (3R)-3-Hydroxyhexanoyl-[acyl-carrier protein] + NADP+ <=> 3-Oxohexanoyl-[acp] + NADPH + H+ (R04953, EC 1.1.1.100). Catalysed by 3-oxoacyl-[acyl-carrier protein] reductase: M666_01140, M666_10700, M666_13110, M666_13490, M666_14470, M666_17180, M666_17415, M666_18095.
7) (3R)-3-Hydroxyhexanoyl-[acyl-carrier protein] <=> trans-Hex-2-enoyl-[acp]. (3R)-3-Hydroxyhexanoyl-[acyl-carrier protein] <=> trans-Hex-2-enoyl-[acp] + H2O (R04954, EC 4.2.1.59). Catalysed by UDP-3-O-[3-hydroxymyristoyl] N-acetylglucosamine deacetylase / 3-hydroxyacyl-[acyl-carrier-protein] dehydratase: M666_17205.
8) trans-Hex-2-enoyl-[acp] <=> Hexanoyl-[acp]. Hexanoyl-[acp] + NAD+ <=> trans-Hex-2-enoyl-[acp] + NADH + H+ (R04955, EC 1.3.1.9). Catalysed by enoyl-[acyl-carrier protein] reductase I: M666_17650; enoyl-[acyl-carrier protein] reductase II: M666_10425. Alternatively: Hexanoyl-[acp] + NADP+ <=> trans-Hex-2-enoyl-[acp] + NADPH + H+ (R04956, EC 1.3.1.10). Catalysed by enoyl-[acyl-carrier protein] reductase I: M666_17650.
9) Hexanoyl-[acp] + Malonyl-[acyl-carrier protein] <=> 3-Oxooctanoyl-[acp]. Hexanoyl-[acp] + Malonyl-[acyl-carrier protein] <=> 3-Oxooctanoyl-[acp] + CO2 + Acyl-carrier protein (R04957, EC 2.3.1.179). Catalysed by 3-oxoacyl-[acyl-carrier-protein] synthase II: M666_04085, M666_10080.
10) 3-Oxooctanoyl-[acp] <=> (3R)-3-Hydroxyoctanoyl-[acyl-carrier protein]. (3R)-3-Hydroxyoctanoyl-[acyl-carrier protein] + NADP+ <=> 3-Oxooctanoyl-[acp] + NADPH + H+ (R04536, EC 1.1.1.100). Catalysed by 3-oxoacyl-[acyl-carrier protein] reductase: M666_01140, M666_10700, M666_13110, M666_13490, M666_14470, M666_17180, M666_17415, M666_18095.
11) (3R)-3-Hydroxyoctanoyl-[acyl-carrier protein] <=> trans-Oct-2-enoyl-[acp]. (3R)-3-Hydroxyoctanoyl-[acyl-carrier protein] <=> trans-Oct-2-enoyl-[acp] + H2O (R04537, EC 4.2.1.59). Catalysed by UDP-3-O-[3-hydroxymyristoyl] N-acetylglucosamine deacetylase / 3-hydroxyacyl-[acyl-carrier-protein] dehydratase: M666_17205.
12) trans-Oct-2-enoyl-[acp] <=> Octanoyl-[acp]. Octanoyl-[acp] + NAD+ <=> trans-Oct-2-enoyl-[acp] + NADH + H+ (R04958, EC 1.3.1.9). Catalysed by enoyl-[acyl-carrier protein] reductase I: M666_17650; enoyl-[acyl-carrier protein] reductase II: M666_10425. Alternatively: Octanoyl-[acp] + NADP+ <=> trans-Oct-2-enoyl-[acp] + NADPH + H+ (R04959, EC 1.3.1.10). Catalysed by enoyl-[acyl-carrier protein] reductase I: M666_17650.
13) Octanoyl-[acp] + Malonyl-[acyl-carrier protein] <=> 3-Oxodecanoyl-[acp]. Octanoyl-[acp] + Malonyl-[acyl-carrier protein] <=> 3-Oxodecanoyl-[acp] + CO2 + Acyl-carrier protein (R04960, EC 2.3.1.179). Catalysed by 3-oxoacyl-[acyl-carrier-protein] synthase II: M666_04085, M666_10080.
14) 3-Oxodecanoyl-[acp] <=> (3R)-3-Hydroxydecanoyl-[acyl-carrier protein]. (3R)-3-Hydroxydecanoyl-[acyl-carrier protein] + NADP+ <=> 3-Oxodecanoyl-[acp] + NADPH (R04534, EC 1.1.1.100). Catalysed by 3-oxoacyl-[acyl-carrier protein] reductase: M666_01140, M666_10700, M666_13110, M666_13490, M666_14470, M666_17180, M666_17415, M666_18095.
15) (3R)-3-Hydroxydecanoyl-[acyl-carrier protein] <=> trans-Dec-2-enoyl-[acp]. (3R)-3-Hydroxydecanoyl-[acyl-carrier protein] <=> trans-Dec-2-enoyl-[acp] + H2O (R04535, EC 4.2.1.59). Catalysed by UDP-3-O-[3-hydroxymyristoyl] N-acetylglucosamine deacetylase / 3-hydroxyacyl-[acyl-carrier-protein] dehydratase: M666_17205.
16) trans-Dec-2-enoyl-[acp] <=> Decanoyl-[acp]. Decanoyl-[acp] + NAD+ <=> trans-Dec-2-enoyl-[acp] + NADH + H+ (R04961, EC 1.3.1.9). Catalysed by enoyl-[acyl-carrier protein] reductase I: M666_17650; enoyl-[acyl-carrier protein] reductase II: M666_10425. Alternatively: Decanoyl-[acp] + NADP+ <=> trans-Dec-2-enoyl-[acp] + NADPH + H+ (R04962, EC 1.3.1.10). Catalysed by enoyl-[acyl-carrier protein] reductase I: M666_17650.
17) Decanoyl-[acp] + Malonyl-[acyl-carrier protein] <=> 3-Oxododecanoyl-[acp]. Decanoyl-[acp] + Malonyl-[acyl-carrier protein] <=> 3-Oxododecanoyl-[acp] + CO2 + Acyl-carrier protein (R04963, EC 2.3.1.179). Catalysed by 3-oxoacyl-[acyl-carrier-protein] synthase II: M666_04085, M666_10080.
18) 3-Oxododecanoyl-[acp] <=> (3R)-3-Hydroxydodecanoyl-[acyl-carrier protein]. (3R)-3-Hydroxydodecanoyl-[acyl-carrier protein] + NADP+ <=> 3-Oxododecanoyl-[acp] + NADPH + H+ (R04964, EC 1.1.1.100). Catalysed by 3-oxoacyl-[acyl-carrier protein] reductase: M666_01140, M666_10700, M666_13110, M666_13490, M666_14470, M666_17180, M666_17415, M666_18095.
19) (3R)-3-Hydroxydodecanoyl-[acyl-carrier protein] <=> trans-Dodec-2-enoyl-[acp]. (3R)-3-Hydroxydodecanoyl-[acyl-carrier protein] <=> trans-Dodec-2-enoyl-[acp] + H2O (R04965, EC 4.2.1.59). Catalysed by UDP-3-O-[3-hydroxymyristoyl] N-acetylglucosamine deacetylase / 3-hydroxyacyl-[acyl-carrier-protein] dehydratase: M666_17205.
20) trans-Dodec-2-enoyl-[acp] <=> Dodecanoyl-[acyl-carrier protein]. Dodecanoyl-[acyl-carrier protein] + NAD+ <=> trans-Dodec-2-enoyl-[acp] + NADH + H+ (R04724, EC 1.3.1.9). Catalysed by enoyl-[acyl-carrier protein] reductase I: M666_17650; enoyl-[acyl-carrier protein] reductase II: M666_10425. Alternatively: Dodecanoyl-[acyl-carrier protein] + NADP+ <=> trans-Dodec-2-enoyl-[acp] + NADPH + H+ (R04725, EC 1.3.1.10). Catalysed by enoyl-[acyl-carrier protein] reductase I: M666_17650.
21) Dodecanoyl-[acyl-carrier protein] + Malonyl-[acyl-carrier protein] <=> 3-Oxotetradecanoyl-[acp]. Dodecanoyl-[acyl-carrier protein] + Malonyl-[acyl-carrier protein] <=> 3-Oxotetradecanoyl-[acp] + CO2 + Acyl-carrier protein (R04726, EC 2.3.1.179). Catalysed by 3-oxoacyl-[acyl-carrier-protein] synthase II: M666_04085, M666_10080.
22) 3-Oxotetradecanoyl-[acp] <=> (3R)-3-Hydroxytetradecanoyl-[acyl-carrier protein]. (3R)-3-Hydroxytetradecanoyl-[acyl-carrier protein] + NADP+ <=> 3-Oxotetradecanoyl-[acp] + NADPH + H+ (R04566, EC 1.1.1.100). Catalysed by 3-oxoacyl-[acyl-carrier protein] reductase: M666_01140, M666_10700, M666_13110, M666_13490, M666_14470, M666_17180, M666_17415, M666_18095.
23) (3R)-3-Hydroxytetradecanoyl-[acyl-carrier protein] <=> trans-Tetradec-2-enoyl-[acp]. (3R)-3-Hydroxytetradecanoyl-[acyl-carrier protein] <=> trans-Tetradec-2-enoyl-[acp] + H2O (R04568, EC 4.2.1.59). Catalysed by UDP-3-O-[3-hydroxymyristoyl] N-acetylglucosamine deacetylase / 3-hydroxyacyl-[acyl-carrier-protein] dehydratase: M666_17205.
24) trans-Tetradec-2-enoyl-[acp] <=> Tetradecanoyl-[acp]. Tetradecanoyl-[acp] + NAD+ <=> trans-Tetradec-2-enoyl-[acp] + NADH + H+ (R04966, EC 1.3.1.9). Catalysed by enoyl-[acyl-carrier protein] reductase I: M666_17650; enoyl-[acyl-carrier protein] reductase II: M666_10425. Alternatively: Tetradecanoyl-[acp] + NADP+ <=> trans-Tetradec-2-enoyl-[acp] + NADPH + H+ (R04967, EC 1.3.1.10). Catalysed by enoyl-[acyl-carrier protein] reductase I: M666_17650.
25) Tetradecanoyl-[acp] + Malonyl-[acyl-carrier protein] <=> 3-Oxohexadecanoyl-[acp]. Tetradecanoyl-[acp] + Malonyl-[acyl-carrier protein] <=> 3-Oxohexadecanoyl-[acp] + CO2 + Acyl-carrier protein (R04968, EC 2.3.1.179). Catalysed by 3-oxoacyl-[acyl-carrier-protein] synthase II: M666_04085, M666_10080.
26) 3-Oxohexadecanoyl-[acp] <=> (3R)-3-Hydroxypalmitoyl-[acyl-carrier protein]. (3R)-3-Hydroxypalmitoyl-[acyl-carrier protein] + NADP+ <=> 3-Oxohexadecanoyl-[acp] + NADPH + H+ (R04543, EC 1.1.1.100). Catalysed by 3-oxoacyl-[acyl-carrier protein] reductase: M666_01140, M666_10700, M666_13110, M666_13490, M666_14470, M666_17180, M666_17415, M666_18095.
27) (3R)-3-Hydroxypalmitoyl-[acyl-carrier protein] <=> trans-Hexadec-2-enoyl-[acp]. (3R)-3-Hydroxypalmitoyl-[acyl-carrier protein] <=> trans-Hexadec-2-enoyl-[acp] + H2O (R04544, EC 4.2.1.59). Catalysed by UDP-3-O-[3-hydroxymyristoyl] N-acetylglucosamine deacetylase / 3-hydroxyacyl-[acyl-carrier-protein] dehydratase: M666_17205.
28) trans-Hexadec-2-enoyl-[acp] <=> Hexadecanoyl-[acp]. Hexadecanoyl-[acp] + NAD+ <=> trans-Hexadec-2-enoyl-[acp] + NADH + H+ (R04969, EC 1.3.1.9). Catalysed by enoyl-[acyl-carrier protein] reductase I: M666_17650; enoyl-[acyl-carrier protein] reductase II: M666_10425. Alternatively: Hexadecanoyl-[acp] + NADP+ <=> trans-Hexadec-2-enoyl-[acp] + NADPH + H+ (R04970, EC 1.3.1.10). Catalysed by enoyl-[acyl-carrier protein] reductase I: M666_17650.

Citrate cycle (TCA cycle, Krebs cycle) (module M00009, complete in this genome)
1) Acetyl-CoA + Oxaloacetate <=> Citrate. Citrate + CoA <=> Acetyl-CoA + H2O + Oxaloacetate (R00351, EC 2.3.3.1). Catalysed by citrate synthase: gltA (M666_00865).
2) Citrate <=> Isocitrate. Citrate <=> cis-Aconitate + H2O (R01325, EC 4.2.1.3). Catalysed by aconitate hydratase: M666_09490; aconitate hydratase 2 / 2-methylisocitrate dehydratase: M666_09485. Then: Isocitrate <=> cis-Aconitate + H2O (R01900, EC 4.2.1.3). Catalysed by aconitate hydratase: M666_09490; aconitate hydratase 2 / 2-methylisocitrate dehydratase: M666_09485. Alternatively: Citrate <=> Isocitrate (R01324, EC 4.2.1.3). Catalysed by aconitate hydratase: M666_09490; aconitate hydratase 2 / 2-methylisocitrate dehydratase: M666_09485.
3) Isocitrate <=> 2-Oxoglutarate. Isocitrate + NADP+ <=> Oxalosuccinate + NADPH + H+ (R01899, EC 1.1.1.42). Catalysed by isocitrate dehydrogenase: M666_17835. Then: Oxalosuccinate <=> 2-Oxoglutarate + CO2 (R00268, EC 1.1.1.42). Catalysed by isocitrate dehydrogenase: M666_17835. Alternatively: Isocitrate + NADP+ <=> 2-Oxoglutarate + CO2 + NADPH + H+ (R00267, EC 1.1.1.42). Catalysed by isocitrate dehydrogenase: M666_17835.
4) 2-Oxoglutarate + Enzyme N6-(lipoyl)lysine => [Dihydrolipoyllysine-residue succinyltransferase] S-succinyldihydrolipoyllysine. 2-Oxoglutarate + Thiamin diphosphate <=> 3-Carboxy-1-hydroxypropyl-ThPP + CO2 (R00621, EC 1.2.4.2). Catalysed by 2-oxoglutarate dehydrogenase E1 component: M666_07440. Then: 3-Carboxy-1-hydroxypropyl-ThPP + Enzyme N6-(lipoyl)lysine <=> [Dihydrolipoyllysine-residue succinyltransferase] S-succinyldihydrolipoyllysine + Thiamin diphosphate (R03316, EC 1.2.4.2). Catalysed by 2-oxoglutarate dehydrogenase E1 component: M666_07440. Alternatively: 2-Oxoglutarate + Enzyme N6-(lipoyl)lysine <=> [Dihydrolipoyllysine-residue succinyltransferase] S-succinyldihydrolipoyllysine + CO2 (R01700, EC 1.2.4.2). Catalysed by 2-oxoglutarate dehydrogenase E1 component: M666_07440.
5) [Dihydrolipoyllysine-residue succinyltransferase] S-succinyldihydrolipoyllysine => Succinyl-CoA + Enzyme N6-(dihydrolipoyl)lysine. Succinyl-CoA + Enzyme N6-(dihydrolipoyl)lysine <=> CoA + [Dihydrolipoyllysine-residue succinyltransferase] S-succinyldihydrolipoyllysine (R02570, EC 2.3.1.61). Catalysed by 2-oxoglutarate dehydrogenase E2 component (dihydrolipoamide succinyltransferase): M666_07445, M666_09390.
6) Enzyme N6-(dihydrolipoyl)lysine <=> Enzyme N6-(lipoyl)lysine. Enzyme N6-(dihydrolipoyl)lysine + NAD+ <=> Enzyme N6-(lipoyl)lysine + NADH + H+ (R07618, EC 1.8.1.4). Catalysed by dihydrolipoyl dehydrogenase: M666_11345, M666_14790.
7) Succinyl-CoA <=> Succinate. ATP + Succinate + CoA <=> ADP + Orthophosphate + Succinyl-CoA (R00405, EC 6.2.1.5). Catalysed by succinyl-CoA synthetase alpha subunit: M666_17185; succinyl-CoA synthetase beta subunit: sucC (M666_19035).
8) Succinate <=> Fumarate. Quinone + Succinate <=> Hydroquinone + Fumarate (R02164, EC 1.3.5.1). Catalysed by succinate dehydrogenase flavoprotein subunit: sdhA (M666_05625); succinate dehydrogenase iron-sulfur subunit: M666_05620; succinate dehydrogenase cytochrome b subunit: M666_05630.
9) Fumarate <=> (S)-Malate. (S)-Malate <=> Fumarate + H2O (R01082, EC 4.2.1.2). Catalysed by fumarate hydratase, class II: fumC (M666_13795).
10) (S)-Malate <=> Oxaloacetate. (S)-Malate + NAD+ <=> Oxaloacetate + NADH + H+ (R00342, EC 1.1.1.37). Catalysed by malate dehydrogenase: M666_00410. Alternatively: (S)-Malate + Quinone <=> Oxaloacetate + Hydroquinone (R00361, EC 1.1.5.4). Catalysed by malate dehydrogenase (quinone): M666_00460.

Pentose phosphate pathway (Pentose phosphate cycle) (module M00004, complete in this genome)
1) beta-D-Glucose 6-phosphate <=> D-Glucono-1,5-lactone 6-phosphate. beta-D-Glucose 6-phosphate + NADP+ <=> D-Glucono-1,5-lactone 6-phosphate + NADPH + H+ (R02736, EC 1.1.1.363, 1.1.1.49). Catalysed by glucose-6-phosphate 1-dehydrogenase: M666_18125. Alternatively: beta-D-Glucose 6-phosphate + NAD+ <=> D-Glucono-1,5-lactone 6-phosphate + NADH + H+ (R10907, EC 1.1.1.363). Catalysed by glucose-6-phosphate 1-dehydrogenase: M666_18125.
2) D-Glucono-1,5-lactone 6-phosphate <=> 6-Phospho-D-gluconate. D-Glucono-1,5-lactone 6-phosphate + H2O <=> 6-Phospho-D-gluconate (R02035, EC 3.1.1.31). Catalysed by 6-phosphogluconolactonase: M666_18120; 6-phosphogluconolactonase: M666_18875.
3) 6-Phospho-D-gluconate <=> D-Ribulose 5-phosphate. 6-Phospho-D-gluconate + NADP+ <=> D-Ribulose 5-phosphate + CO2 + NADPH + H+ (R01528, EC 1.1.1.44). Catalysed by 6-phosphogluconate dehydrogenase: M666_18130. Alternatively: 6-Phospho-D-gluconate + NAD+ <=> D-Ribulose 5-phosphate + CO2 + NADH + H+ (R10221, EC 1.1.1.343). Catalysed by 6-phosphogluconate dehydrogenase: M666_18130.
4) D-Ribulose 5-phosphate <=> D-Xylulose 5-phosphate (R01529, EC 5.1.3.1). Catalysed by ribulose-phosphate 3-epimerase: M666_08505.
5) From the product of step 3: D-Ribulose 5-phosphate <=> D-Ribose 5-phosphate. D-Ribose 5-phosphate <=> D-Ribulose 5-phosphate (R01056, EC 5.3.1.6). Catalysed by ribose 5-phosphate isomerase A: M666_14190; ribose 5-phosphate isomerase B: M666_05080.
6) D-Ribose 5-phosphate + D-Xylulose 5-phosphate <=> Sedoheptulose 7-phosphate + D-Glyceraldehyde 3-phosphate. Sedoheptulose 7-phosphate + D-Glyceraldehyde 3-phosphate <=> D-Ribose 5-phosphate + D-Xylulose 5-phosphate (R01641, EC 2.2.1.1). Catalysed by transketolase: M666_02125, M666_02130, M666_17560.
7) Sedoheptulose 7-phosphate + D-Glyceraldehyde 3-phosphate <=> D-Erythrose 4-phosphate + D-Fructose 6-phosphate (R08575, EC 2.2.1.2). Catalysed by transaldolase: M666_02135, M666_15030.
8) D-Erythrose 4-phosphate + D-Xylulose 5-phosphate <=> D-Fructose 6-phosphate + D-Glyceraldehyde 3-phosphate. D-Fructose 6-phosphate + D-Glyceraldehyde 3-phosphate <=> D-Erythrose 4-phosphate + D-Xylulose 5-phosphate (R01067, EC 2.2.1.1). Catalysed by transketolase: M666_02125, M666_02130, M666_17560.
9) D-Fructose 6-phosphate <=> alpha-D-Glucose 6-phosphate. alpha-D-Glucose 6-phosphate <=> D-Fructose 6-phosphate (R13199, EC 5.3.1.9). Catalysed by glucose-6-phosphate isomerase: pgi (M666_03705).
10) alpha-D-Glucose 6-phosphate <=> beta-D-Glucose 6-phosphate (R02739, EC 5.3.1.9). Catalysed by glucose-6-phosphate isomerase: pgi.

Valine/isoleucine biosynthesis, pyruvate => valine / 2-oxobutanoate => isoleucine (module M00019, complete in this genome)
1) Pyruvate <=> (S)-2-Acetolactate. (S)-2-Acetolactate + CO2 <=> 2 Pyruvate (R00226, EC 2.2.1.6). Catalysed by acetolactate synthase I/II/III large subunit: M666_14915; acetolactate synthase I/III small subunit: M666_14925.
2) (S)-2-Acetolactate <=> 3-Hydroxy-3-methyl-2-oxobutanoic acid (R05071, EC 1.1.1.86). Catalysed by ketol-acid reductoisomerase: M666_14930.
3) 3-Hydroxy-3-methyl-2-oxobutanoic acid => (R)-2,3-Dihydroxy-3-methylbutanoate. (R)-2,3-Dihydroxy-3-methylbutanoate + NADP+ <=> 3-Hydroxy-3-methyl-2-oxobutanoic acid + NADPH + H+ (R04440, EC 1.1.1.86). Catalysed by ketol-acid reductoisomerase: M666_14930.
* Alternative to steps 2-3: (S)-2-Acetolactate => (R)-2,3-Dihydroxy-3-methylbutanoate. (R)-2,3-Dihydroxy-3-methylbutanoate + NADP+ <=> (S)-2-Acetolactate + NADPH + H+ (R04439, EC 1.1.1.86). Catalysed by ketol-acid reductoisomerase: M666_14930.
4) (R)-2,3-Dihydroxy-3-methylbutanoate <=> 3-Methyl-2-oxobutanoic acid. (R)-2,3-Dihydroxy-3-methylbutanoate <=> 3-Methyl-2-oxobutanoic acid + H2O (R04441, EC 4.2.1.9). Catalysed by dihydroxy-acid dehydratase: M666_14910.
5) 3-Methyl-2-oxobutanoic acid <=> L-Valine. L-Valine + 2-Oxoglutarate <=> 3-Methyl-2-oxobutanoic acid + L-Glutamate (R01214, EC 2.6.1.42). Catalysed by branched-chain amino acid aminotransferase: M666_13365, M666_19255.
6) New starting compound: 2-Oxobutanoate <=> (S)-2-Aceto-2-hydroxybutanoate. Pyruvate + 2-Oxobutanoate <=> (S)-2-Aceto-2-hydroxybutanoate + CO2 (R08648, EC 2.2.1.6). Catalysed by acetolactate synthase I/II/III large subunit: M666_14915; acetolactate synthase I/III small subunit: M666_14925.
7) (S)-2-Aceto-2-hydroxybutanoate <=> (R)-3-Hydroxy-3-methyl-2-oxopentanoate (R05069, EC 1.1.1.86). Catalysed by ketol-acid reductoisomerase: M666_14930.
8) (R)-3-Hydroxy-3-methyl-2-oxopentanoate => (R)-2,3-Dihydroxy-3-methylpentanoate. (R)-2,3-Dihydroxy-3-methylpentanoate + NADP+ <=> (R)-3-Hydroxy-3-methyl-2-oxopentanoate + NADPH + H+ (R05068, EC 1.1.1.86). Catalysed by ketol-acid reductoisomerase: M666_14930.
9) (R)-2,3-Dihydroxy-3-methylpentanoate <=> (S)-3-Methyl-2-oxopentanoic acid. (R)-2,3-Dihydroxy-3-methylpentanoate <=> (S)-3-Methyl-2-oxopentanoic acid + H2O (R05070, EC 4.2.1.9). Catalysed by dihydroxy-acid dehydratase: M666_14910.
10) (S)-3-Methyl-2-oxopentanoic acid <=> L-Isoleucine. L-Isoleucine + 2-Oxoglutarate <=> (S)-3-Methyl-2-oxopentanoic acid + L-Glutamate (R02199, EC 2.6.1.42). Catalysed by branched-chain amino acid aminotransferase: M666_13365, M666_19255.

De novo purine biosynthesis, PRPP + glutamine => IMP (module M00048, complete in this genome)
1) 5-Phospho-alpha-D-ribose 1-diphosphate + L-Glutamine <=> 5-Phosphoribosylamine. 5-Phosphoribosylamine + Diphosphate + L-Glutamate <=> L-Glutamine + 5-Phospho-alpha-D-ribose 1-diphosphate + H2O (R01072, EC 2.4.2.14). Catalysed by amidophosphoribosyltransferase: M666_04115.
2) 5-Phosphoribosylamine <=> 5'-Phosphoribosylglycinamide. ATP + 5-Phosphoribosylamine + Glycine <=> ADP + Orthophosphate + 5'-Phosphoribosylglycinamide (R04144, EC 6.3.4.13). Catalysed by phosphoribosylamine---glycine ligase: M666_00680, M666_05515.
3) 5'-Phosphoribosylglycinamide <=> 5'-Phosphoribosyl-N-formylglycinamide. 10-Formyltetrahydrofolate + 5'-Phosphoribosylglycinamide <=> Tetrahydrofolate + 5'-Phosphoribosyl-N-formylglycinamide (R04325, EC 2.1.2.2). Catalysed by phosphoribosylglycinamide formyltransferase 1: M666_04095.
4) 5'-Phosphoribosyl-N-formylglycinamide <=> 2-(Formamido)-N1-(5'-phosphoribosyl)acetamidine. ATP + 5'-Phosphoribosyl-N-formylglycinamide + L-Glutamine + H2O <=> ADP + Orthophosphate + 2-(Formamido)-N1-(5'-phosphoribosyl)acetamidine + L-Glutamate (R04463, EC 6.3.5.3). Catalysed by phosphoribosylformylglycinamidine synthase: M666_18255.
5) 2-(Formamido)-N1-(5'-phosphoribosyl)acetamidine <=> Aminoimidazole ribotide. ATP + 2-(Formamido)-N1-(5'-phosphoribosyl)acetamidine <=> ADP + Orthophosphate + Aminoimidazole ribotide (R04208, EC 6.3.3.1). Catalysed by phosphoribosylformylglycinamidine cyclo-ligase: M666_19390.
6) Aminoimidazole ribotide <=> 5-Carboxyamino-1-(5-phospho-D-ribosyl)imidazole. ATP + Aminoimidazole ribotide + HCO3- <=> ADP + Orthophosphate + 5-Carboxyamino-1-(5-phospho-D-ribosyl)imidazole (R07404, EC 6.3.4.18). Catalysed by 5-(carboxyamino)imidazole ribonucleotide synthase: M666_01265.
7) 5-Carboxyamino-1-(5-phospho-D-ribosyl)imidazole <=> 1-(5-Phospho-D-ribosyl)-5-amino-4-imidazolecarboxylate (R07405, EC 5.4.99.18). Catalysed by 5-(carboxyamino)imidazole ribonucleotide mutase: M666_01275.
8) 1-(5-Phospho-D-ribosyl)-5-amino-4-imidazolecarboxylate <=> 1-(5'-Phosphoribosyl)-5-amino-4-(N-succinocarboxamide)-imidazole. ATP + 1-(5-Phospho-D-ribosyl)-5-amino-4-imidazolecarboxylate + L-Aspartate <=> ADP + Orthophosphate + 1-(5'-Phosphoribosyl)-5-amino-4-(N-succinocarboxamide)-imidazole (R04591, EC 6.3.2.6). Catalysed by phosphoribosylaminoimidazole-succinocarboxamide synthase: M666_12890.
9) 1-(5'-Phosphoribosyl)-5-amino-4-(N-succinocarboxamide)-imidazole <=> 1-(5'-Phosphoribosyl)-5-amino-4-imidazolecarboxamide. 1-(5'-Phosphoribosyl)-5-amino-4-(N-succinocarboxamide)-imidazole <=> Fumarate + 1-(5'-Phosphoribosyl)-5-amino-4-imidazolecarboxamide (R04559, EC 4.3.2.2). Catalysed by adenylosuccinate lyase: M666_18025.
10) 1-(5'-Phosphoribosyl)-5-amino-4-imidazolecarboxamide <=> 1-(5'-Phosphoribosyl)-5-formamido-4-imidazolecarboxamide. 10-Formyltetrahydrofolate + 1-(5'-Phosphoribosyl)-5-amino-4-imidazolecarboxamide <=> Tetrahydrofolate + 1-(5'-Phosphoribosyl)-5-formamido-4-imidazolecarboxamide (R04560, EC 2.1.2.3). Catalysed by phosphoribosylaminoimidazolecarboxamide formyltransferase / IMP cyclohydrolase: M666_02365.
11) 1-(5'-Phosphoribosyl)-5-formamido-4-imidazolecarboxamide <=> IMP. IMP + H2O <=> 1-(5'-Phosphoribosyl)-5-formamido-4-imidazolecarboxamide (R01127, EC 3.5.4.10). Catalysed by phosphoribosylaminoimidazolecarboxamide formyltransferase / IMP cyclohydrolase: M666_02365.

Heme biosynthesis, plants and bacteria, glutamate => heme (module M00121, complete in this genome)
1) L-Glutamate <=> L-Glutamyl-tRNA(Glu). tRNA(Glu) + L-Glutamate + ATP <=> L-Glutamyl-tRNA(Glu) + Diphosphate + AMP (R05578, EC 6.1.1.17). Catalysed by glutamyl-tRNA synthetase: M666_05155.
2) L-Glutamyl-tRNA(Glu) <=> (S)-4-Amino-5-oxopentanoate. L-Glutamyl-tRNA(Glu) + NADPH + H+ <=> (S)-4-Amino-5-oxopentanoate + tRNA(Glu) + NADP+ (R04109, EC 1.2.1.70). Catalysed by glutamyl-tRNA reductase: M666_05860.
3) (S)-4-Amino-5-oxopentanoate <=> 5-Aminolevulinate. 5-Aminolevulinate <=> (S)-4-Amino-5-oxopentanoate (R02272, EC 5.4.3.8). Catalysed by glutamate-1-semialdehyde 2,1-aminomutase: M666_01880.
4) 5-Aminolevulinate <=> Porphobilinogen. 2 5-Aminolevulinate <=> Porphobilinogen + 2 H2O (R00036, EC 4.2.1.24). Catalysed by porphobilinogen synthase: M666_05785.
5) Porphobilinogen <=> Hydroxymethylbilane. 4 Porphobilinogen + H2O <=> Hydroxymethylbilane + 4 Ammonia (R00084, EC 2.5.1.61). Catalysed by hydroxymethylbilane synthase: M666_05855.
6) Hydroxymethylbilane <=> Uroporphyrinogen III. Hydroxymethylbilane <=> Uroporphyrinogen III + H2O (R03165, EC 4.2.1.75). Catalysed by uroporphyrinogen-III synthase: M666_03000.
7) Uroporphyrinogen III <=> Coproporphyrinogen III. Uroporphyrinogen III <=> Coproporphyrinogen III + 4 CO2 (R03197, EC 4.1.1.37). Catalysed by uroporphyrinogen decarboxylase: hemE (M666_05835).
8) Coproporphyrinogen III <=> Protoporphyrinogen IX. Coproporphyrinogen III + Oxygen <=> Protoporphyrinogen IX + 2 CO2 + 2 H2O (R03220, EC 1.3.3.3). Catalysed by coproporphyrinogen III oxidase: M666_05820. Alternatively: Coproporphyrinogen III + 2 S-Adenosyl-L-methionine <=> Protoporphyrinogen IX + 2 CO2 + 2 L-Methionine + 2 5'-Deoxyadenosine (R06895, EC 1.3.98.3). Catalysed by oxygen-independent coproporphyrinogen III oxidase: M666_07115.
9) Protoporphyrinogen IX <=> Protoporphyrin. Protoporphyrinogen IX + 3 Acceptor <=> Protoporphyrin + 3 Reduced acceptor (R12605, EC 1.3.99.-). Catalysed by protoporphyrinogen IX oxidase: M666_05950.
10) Protoporphyrin <=> Heme. Protoporphyrin + Fe2+ <=> Heme + 2 H+ (R00310, EC 4.98.1.1). Catalysed by protoporphyrin/coproporphyrin ferrochelatase: M666_05930.

Histidine biosynthesis, PRPP => histidine (module M00026, complete in this genome)
1) 5-Phospho-alpha-D-ribose 1-diphosphate <=> 1-(5-Phospho-D-ribosyl)-ATP. 1-(5-Phospho-D-ribosyl)-ATP + Diphosphate <=> ATP + 5-Phospho-alpha-D-ribose 1-diphosphate (R01071, EC 2.4.2.17). Catalysed by ATP phosphoribosyltransferase: M666_17165.
2) 1-(5-Phospho-D-ribosyl)-ATP <=> Phosphoribosyl-AMP. 1-(5-Phospho-D-ribosyl)-ATP + H2O <=> Phosphoribosyl-AMP + Diphosphate (R04035, EC 3.6.1.31). Catalysed by phosphoribosyl-AMP cyclohydrolase / phosphoribosyl-ATP pyrophosphohydrolase: M666_17125.
3) Phosphoribosyl-AMP <=> 5-(5-Phospho-D-ribosylaminoformimino)-1-(5-phosphoribosyl)-imidazole-4-carboxamide. Phosphoribosyl-AMP + H2O <=> 5-(5-Phospho-D-ribosylaminoformimino)-1-(5-phosphoribosyl)-imidazole-4-carboxamide (R04037, EC 3.5.4.19). Catalysed by phosphoribosyl-AMP cyclohydrolase / phosphoribosyl-ATP pyrophosphohydrolase: M666_17125.
4) 5-(5-Phospho-D-ribosylaminoformimino)-1-(5-phosphoribosyl)-imidazole-4-carboxamide <=> N-(5'-Phospho-D-1'-ribulosylformimino)-5-amino-1-(5''-phospho-D-ribosyl)-4-imidazolecarboxamide (R04640, EC 5.3.1.16). Catalysed by phosphoribosylformimino-5-aminoimidazole carboxamide ribotide isomerase: M666_17135.
5) N-(5'-Phospho-D-1'-ribulosylformimino)-5-amino-1-(5''-phospho-D-ribosyl)-4-imidazolecarboxamide <=> D-erythro-1-(Imidazol-4-yl)glycerol 3-phosphate. N-(5'-Phospho-D-1'-ribulosylformimino)-5-amino-1-(5''-phospho-D-ribosyl)-4-imidazolecarboxamide + L-Glutamine <=> D-erythro-1-(Imidazol-4-yl)glycerol 3-phosphate + 1-(5'-Phosphoribosyl)-5-amino-4-imidazolecarboxamide + L-Glutamate (R04558, EC 4.3.2.10). Catalysed by imidazole glycerol-phosphate synthase subunit HisF: M666_17130; imidazole glycerol-phosphate synthase subunit HisH: M666_17140.
6) D-erythro-1-(Imidazol-4-yl)glycerol 3-phosphate <=> 3-(Imidazol-4-yl)-2-oxopropyl phosphate. D-erythro-1-(Imidazol-4-yl)glycerol 3-phosphate <=> 3-(Imidazol-4-yl)-2-oxopropyl phosphate + H2O (R03457, EC 4.2.1.19). Catalysed by imidazoleglycerol-phosphate dehydratase / histidinol-phosphatase: M666_17145.
7) 3-(Imidazol-4-yl)-2-oxopropyl phosphate <=> L-Histidinol phosphate. L-Histidinol phosphate + 2-Oxoglutarate <=> 3-(Imidazol-4-yl)-2-oxopropyl phosphate + L-Glutamate (R03243, EC 2.6.1.9). Catalysed by histidinol-phosphate aminotransferase: M666_07095, M666_17150.
8) L-Histidinol phosphate <=> L-Histidinol. L-Histidinol phosphate + H2O <=> L-Histidinol + Orthophosphate (R03013, EC 3.1.3.15). Catalysed by imidazoleglycerol-phosphate dehydratase / histidinol-phosphatase: M666_17145.
9) L-Histidinol <=> L-Histidinal. L-Histidinol + NAD+ <=> L-Histidinal + NADH + H+ (R03012, EC 1.1.1.23). Catalysed by histidinol dehydrogenase: M666_17155.
10) L-Histidinal <=> L-Histidine. L-Histidinal + H2O + NAD+ <=> L-Histidine + NADH + H+ (R01163, EC 1.1.1.23). Catalysed by histidinol dehydrogenase: M666_17155.

Glycolysis (Embden-Meyerhof pathway), glucose => pyruvate (module M00001, complete in this genome)
1) alpha-D-Glucose <=> alpha-D-Glucose 6-phosphate. Polyphosphate + alpha-D-Glucose <=> Polyphosphate + alpha-D-Glucose 6-phosphate (R02189, EC 2.7.1.63). Catalysed by polyphosphate glucokinase: M666_00510.
2) alpha-D-Glucose 6-phosphate <=> D-Fructose 6-phosphate. Reaction R13199 (pgi), as in step 9 of module M00004.
3) D-Fructose 6-phosphate <=> D-Fructose 1,6-bisphosphate. ATP + D-Fructose 6-phosphate <=> ADP + D-Fructose 1,6-bisphosphate (R00756, EC 2.7.1.11). Catalysed by 6-phosphofructokinase 1: M666_12135; 6-phosphofructokinase 2: M666_11830; ATP-dependent phosphofructokinase / diphosphate-dependent phosphofructokinase: M666_17400.
4) D-Fructose 1,6-bisphosphate <=> Glycerone phosphate + D-Glyceraldehyde 3-phosphate (R01068, EC 4.1.2.13). Catalysed by fructose-bisphosphate aldolase, class II: M666_08565.
5) Glycerone phosphate <=> D-Glyceraldehyde 3-phosphate. D-Glyceraldehyde 3-phosphate <=> Glycerone phosphate (R01015, EC 5.3.1.1). Catalysed by triosephosphate isomerase (TIM): M666_00265.
6) D-Glyceraldehyde 3-phosphate <=> 3-Phospho-D-glyceroyl phosphate. D-Glyceraldehyde 3-phosphate + Orthophosphate + NAD+ <=> 3-Phospho-D-glyceroyl phosphate + NADH + H+ (R01061, EC 1.2.1.12). Catalysed by glyceraldehyde 3-phosphate dehydrogenase (phosphorylating): M666_08845, M666_12140, M666_17815.
7) 3-Phospho-D-glyceroyl phosphate <=> 3-Phospho-D-glycerate. ATP + 3-Phospho-D-glycerate <=> ADP + 3-Phospho-D-glyceroyl phosphate (R01512, EC 2.7.2.3). Catalysed by phosphoglycerate kinase: pgk (M666_05215).
8) 3-Phospho-D-glycerate <=> 2-Phospho-D-glycerate. 2-Phospho-D-glycerate <=> 3-Phospho-D-glycerate (R01518, EC 5.4.2.12). Catalysed by 2,3-bisphosphoglycerate-independent phosphoglycerate mutase: M666_08685.
9) 2-Phospho-D-glycerate <=> Phosphoenolpyruvate. 2-Phospho-D-glycerate <=> Phosphoenolpyruvate + H2O (R00658, EC 4.2.1.11). Catalysed by enolase 1/2/3: eno (M666_00875).
10) Phosphoenolpyruvate <=> Pyruvate. ATP + Pyruvate <=> ADP + Phosphoenolpyruvate (R00200, EC 2.7.1.40). Catalysed by pyruvate kinase: M666_04070.

Lysine biosynthesis, DAP aminotransferase pathway, aspartate => lysine (module M00527, complete in this genome)
1) L-Aspartate <=> 4-Phospho-L-aspartate. ATP + L-Aspartate <=> ADP + 4-Phospho-L-aspartate (R00480, EC 2.7.2.4). Catalysed by aspartate kinase: M666_06790; bifunctional aspartokinase / homoserine dehydrogenase 1: M666_08140, M666_11625.
2) 4-Phospho-L-aspartate <=> L-Aspartate 4-semialdehyde. L-Aspartate 4-semialdehyde + Orthophosphate + NADP+ <=> 4-Phospho-L-aspartate + NADPH + H+ (R02291, EC 1.2.1.11). Catalysed by aspartate-semialdehyde dehydrogenase: M666_04365.
3) L-Aspartate 4-semialdehyde <=> (2S,4S)-4-Hydroxy-2,3,4,5-tetrahydrodipicolinate. L-Aspartate 4-semialdehyde + Pyruvate <=> (2S,4S)-4-Hydroxy-2,3,4,5-tetrahydrodipicolinate + H2O (R10147, EC 4.3.3.7). Catalysed by 4-hydroxy-tetrahydrodipicolinate synthase: M666_17680.
